Fatty Acid Degradation in Corynebacterium diphtheriae NCTC 13129
Subsystem of 257309.4 (emmamglass/PATHGENN), a genome-scale metabolic model of Corynebacterium diphtheriae NCTC 13129. It holds 7 reactions and 8 genes.
The model file names no subsystems; reactions are grouped by the subsystem or pathway that their identifiers have in BiGG, VMH, KEGG or MetaCyc, so a group may be only a fragment of its pathway.
Identifiers like boz:DBV39_08730 are KEGG genes, often of other species, which seem to stand in for this genome's matching genes.

- Butyryl-CoA + FAD <=> Crotonyl-CoA + FADH2 in the cytosol. Butanoyl-CoA:oxygen 2-oxidoreductase (EC 1.3.3.6, 1.3.8.1, 1.3.99.-), encoded by boz:DBV39_08730 or fnu:FN1424.
- Crotonyl-CoA + H2O <=> (S)-3-Hydroxybutyryl-CoA in the cytosol. Probable Enoyl-Coa Hydratase/Isomerase (EC 4.2.1.-, 4.2.1.17, 4.2.1.55), encoded by dex:HWD60_13890 or cdi:DIP0789 or cdp:CD241_0797.
- NAD + (S)-3-Hydroxybutyryl-CoA <=> Acetoacetyl-CoA + NADH + H+ in the cytosol. Long-Chain-3-Hydroxyacyl-Coa Dehydrogenase (EC 1.1.1.211, 1.1.1.35), encoded by cbw:RR42_s3042.
- FADH2 + (2E)-Dodecenoyl-CoA => Lauroyl-CoA + FAD in the cytosol. Lauroyl-CoA:(acceptor) 2,3-oxidoreductase (EC 1.3.3.6, 1.3.99.-, 1.3.99.13), encoded by boz:DBV39_08730.
- FADH2 + (2E)-Octenoyl-CoA => Octanoyl-CoA + FAD in the cytosol. Octanoyl-CoA:oxygen 2-oxidoreductase (EC 1.3.3.6, 1.3.99.-, 1.3.99.13), encoded by boz:DBV39_08730.
- FADH2 + (2E)-Decenoyl-CoA => Decanoyl-CoA + FAD in the cytosol. Decanoyl-CoA:(acceptor) 2,3-oxidoreductase (EC 1.3.3.6, 1.3.99.-, 1.3.99.13), encoded by boz:DBV39_08730.
- 1-Alcohol + NAD <=> NADH + H+ + RCHO in the cytosol. primary_alcohol:NAD+ oxidoreductase (EC 1.1.1.1, 1.1.1.71), encoded by cdi:DIP2114 or nzo:SAMEA4504057_0298.